One subsystem of Lactobacillus paracasei NRIC 1981 (Tjmoutinho/Lactobacillus), a genome-scale metabolic model of Lacticaseibacillus paracasei NRIC 1981: 11 reactions and 19 genes.
The model file names no subsystems; reactions are grouped by the subsystem or pathway that their identifiers have in BiGG, VMH, KEGG or MetaCyc, so a group may be only a fragment of its pathway.

reaction | equation | compartment | EC | gene rule | PMID
ATP:alpha-D-glucose-1-phosphate adenylyltransferase | ATP + Glucose-1-phosphate ⇌ PPi + ADPglucose | cytosol | 2.7.7.27 | (1435040_._3_._peg_._1490 or 1435040_._3_._peg_._1491 or 1435040_._3_._peg_._2918) and (1435040_._3_._peg_._1493 or 1435040_._3_._peg_._2917 or 1435040_._3_._peg_._2921 or 1435040_._3_._peg_._402) | -
alpha,alpha-Trehalose:orthophosphate beta-D-glucosyltransferase | Phosphate + TRHL ⇌ D-Glucose + beta-D-Glucose 1-phosphate | cytosol | 2.4.1.64 | 1435040_._3_._peg_._2199 | -
Maltose:phosphate 1-beta-D-glucosyltransferase | Phosphate + Maltose ⇌ D-Glucose + beta-D-Glucose 1-phosphate | cytosol | 2.4.1.8 | 1435040_._3_._peg_._2199 | -
alpha,alpha-Trehalose-6-phosphate phosphoglucohydrolase | H2O + Trehalose 6-phosphate ⇌ D-Glucose + D-glucose-6-phosphate | cytosol | 3.2.1.122, 3.2.1.93 | 1435040_._3_._peg_._1861 or 1435040_._3_._peg_._3318 | -
Maltodextrin glucosidase (maltotriose) | H2O + Amylotriose ⇌ D-Glucose + Maltose | cytosol | 2.4.1.8, 3.2.1.20 | 1435040_._3_._peg_._2197 or 1435040_._3_._peg_._2984 | -
maltose glucohydrolase | H2O + Maltose → 2 D-Glucose | cytosol | 3.2.1.20 | (1435040_._3_._peg_._2197 or 1435040_._3_._peg_._2984) or 1435040_._3_._peg_._3316 or 1435040_._3_._peg_._2982 | -
beta-D-Glucose 1-phosphate 1,6-phosphomutase | beta-D-Glucose 1-phosphate ⇌ beta-D-Glucose 6-phosphate | cytosol | 5.4.2.6 | 1435040_._3_._peg_._2200 or 1435040_._3_._peg_._2200 | -
cellobiose glucohydrolase | H2O + CELB → 2 beta-D-Glucose | cytosol | 3.2.1.21 | 1435040_._3_._peg_._2029 or 1435040_._3_._peg_._3285 | -
3-phospho-D-glyceroyl-phosphate:alpha-D-glucose-1-phosphate 6-phosphotransferase | H+ + Glucose-1-phosphate + 1,3-Bisphospho-D-glycerate ⇌ 3-Phosphoglycerate + alpha-D-glucose-1,6-biphosphate | cytosol | 2.7.1.106 | 1435040_._3_._peg_._1156 | -
Maltose-6'-phosphate 6-phosphoglucohydrolase | H2O + maltose-6-phosphate → D-Glucose + D-glucose-6-phosphate | cytosol | 3.2.1.122 | 1435040_._3_._peg_._1221 | -
cellobiose glucohydrolase | H2O + CELB → 2 D-Glucose | cytosol | 3.2.1.21, 3.2.1.74 | 1435040_._3_._peg_._2029 or 1435040_._3_._peg_._3285 | -

Genes: 1435040_._3_._peg_._2197, 1435040_._3_._peg_._2984, 1435040_._3_._peg_._3316, 1435040_._3_._peg_._2982, 1435040_._3_._peg_._1490, 1435040_._3_._peg_._1491, 1435040_._3_._peg_._2918, 1435040_._3_._peg_._1493, 1435040_._3_._peg_._2917, 1435040_._3_._peg_._2921, 1435040_._3_._peg_._402, 1435040_._3_._peg_._2199, 1435040_._3_._peg_._2029, 1435040_._3_._peg_._3285, 1435040_._3_._peg_._1156, 1435040_._3_._peg_._2200, 1435040_._3_._peg_._1861, 1435040_._3_._peg_._3318, 1435040_._3_._peg_._1221

Subsystem: Starch and sucrose metabolism